Butanoate metabolism in Firmicutes bacterium CAG:145 (metagenomic species pangenome msp_0315)
Subsystem of Gut microbiome atlas model msp_0315, a genome-scale metabolic model of Firmicutes bacterium CAG:145 (metagenomic species pangenome msp_0315). It holds 10 reactions.
The model file names no subsystems; reactions are grouped by the subsystem or pathway that their identifiers have in BiGG, VMH, KEGG or MetaCyc, so a group may be only a fragment of its pathway.

1. 4-Hydroxybutanoate:NAD+ oxidoreductase, EC 1.1.1.61
   NADH + H+ + 4-Oxobutanoate → NAD + 4-Hydroxybutanoate  (cytosol)

2. acetyl-CoA: 4-hydroxybutanoate CoA transferase, EC 2.8.3.-
   Acetyl-CoA + 4-Hydroxybutanoate ⇌ Acetate + 4-Hydroxybutyryl-CoA  (cytosol)

3. Butanoyl-CoA:acetate CoA-transferase, EC 2.8.3.8
   Acetate + Butyryl-CoA → Acetyl-CoA + Butyrate  (cytosol)

4. 4-hydroxybutyryl-CoA dehydratase, EC 4.2.1.120
   4-Hydroxybutyryl-CoA ⇌ H2O + 3-Butenoyl-CoA  (cytosol)

5. Vinylacetyl-CoA delta3-delta2-isomerase, EC 5.3.3.3
   3-Butenoyl-CoA ⇌ Crotonyl-CoA  (cytosol)

6. ATP:butyrate 1-phosphotransferase, EC 2.7.2.7
   ADP + Butanoylphosphate → ATP + H+ + Butyrate  (cytosol)

7. (S,S)-Butane-2,3-diol:NAD+ oxidoreductase, EC 1.1.1.76
   NADH + H+ + ACTN → NAD + (S,S)-2,3-Butanediol  (cytosol)

8. rxn02527, EC 1.1.1.-
   NADH + H+ + Butanal → NAD + n-Butanol  (cytosol)

9. rxn02528, EC 1.1.1.-
   NADPH + H+ + Butanal ⇌ NADP + n-Butanol  (cytosol)

10. 3-Butyn-1-al:NAD+ oxidoreductase, EC 1.2.1.3
   H2O + NAD + 3-Butyn-1-al → NADH + 2 H+ + 3-Butynoate  (cytosol)